Pathway: Folate biosynthesis - Halomonas sp. M1
KEGG pathway hamz00790
Organism: Halomonas sp. M1 (Prokaryotes > Bacteria > other Gammaproteobacteria > Halomonas)
Genes are placed on KEGG's reference pathway by orthology. The organism may not use every step.
Only part of this genome's gene assignments is listed here.
Class: Metabolism > Metabolism of cofactors and vitamins

Tetrahydrofolate biosynthesis, GTP => THF (module M00126, partly present)
Step 1: GTP => Formamidopyrimidine nucleoside triphosphate. GTP + H2O <=> Formamidopyrimidine nucleoside triphosphate (R00428, EC 3.5.4.16). Catalysed by GTP cyclohydrolase IA: folE (P8S55_02750); GTP cyclohydrolase IB: folE2 (P8S55_15265).
Step 2: Formamidopyrimidine nucleoside triphosphate => 2,5-Diaminopyrimidine nucleoside triphosphate. Formamidopyrimidine nucleoside triphosphate + H2O <=> 2,5-Diaminopyrimidine nucleoside triphosphate + Formate (R05046, EC 3.5.4.16). Catalysed by GTP cyclohydrolase IA: folE; GTP cyclohydrolase IB: folE2.
Step 3: 2,5-Diaminopyrimidine nucleoside triphosphate <=> 2,5-Diamino-6-(5'-triphosphoryl-3',4'-trihydroxy-2'-oxopentyl)-amino-4-oxopyrimidine (R05048, EC 3.5.4.16). Catalysed by GTP cyclohydrolase IA: folE; GTP cyclohydrolase IB: folE2.
Step 4: 2,5-Diamino-6-(5'-triphosphoryl-3',4'-trihydroxy-2'-oxopentyl)-amino-4-oxopyrimidine => 7,8-Dihydroneopterin 3'-triphosphate. 7,8-Dihydroneopterin 3'-triphosphate + H2O <=> 2,5-Diamino-6-(5'-triphosphoryl-3',4'-trihydroxy-2'-oxopentyl)-amino-4-oxopyrimidine (R04639, EC 3.5.4.16). Catalysed by GTP cyclohydrolase IA: folE; GTP cyclohydrolase IB: folE2.
Step 5: 7,8-Dihydroneopterin 3'-triphosphate => Dihydroneopterin phosphate. Reaction R04638.
Step 6: Dihydroneopterin phosphate => 7,8-Dihydroneopterin. Reaction R04621.
Step 7: 7,8-Dihydroneopterin => 6-(Hydroxymethyl)-7,8-dihydropterin. 7,8-Dihydroneopterin <=> Glycolaldehyde + 6-(Hydroxymethyl)-7,8-dihydropterin (R03504, EC 4.1.2.25). Catalysed by 7,8-dihydroneopterin aldolase/epimerase/oxygenase: folB (P8S55_15535).
Step 8: 6-(Hydroxymethyl)-7,8-dihydropterin => 6-Hydroxymethyl-7,8-dihydropterin diphosphate. ATP + 6-(Hydroxymethyl)-7,8-dihydropterin <=> AMP + 6-Hydroxymethyl-7,8-dihydropterin diphosphate (R03503, EC 2.7.6.3). Catalysed by 2-amino-4-hydroxy-6-hydroxymethyldihydropteridine diphosphokinase: folK (P8S55_08665), folK (P8S55_10245), folK (P8S55_15530).
Step 9: From the product of step 7: 6-(Hydroxymethyl)-7,8-dihydropterin => Dihydropteroate. 6-(Hydroxymethyl)-7,8-dihydropterin + 4-Aminobenzoate <=> Dihydropteroate + H2O (R03066, EC 2.5.1.15). Catalysed by dihydropteroate synthase: folP (P8S55_13020).
Step 10: From the product of step 8: 6-Hydroxymethyl-7,8-dihydropterin diphosphate => Dihydropteroate. 6-Hydroxymethyl-7,8-dihydropterin diphosphate + 4-Aminobenzoate <=> Diphosphate + Dihydropteroate (R03067, EC 2.5.1.15). Catalysed by dihydropteroate synthase: folP.
Step 11: Dihydropteroate => Dihydrofolate. ATP + Dihydropteroate + L-Glutamate <=> ADP + Orthophosphate + Dihydrofolate (R02237, EC 6.3.2.12, 6.3.2.17). Catalysed by dihydrofolate synthase / folylpolyglutamate synthase: folC (P8S55_01015).
Step 12: Dihydrofolate <=> Tetrahydrofolate. Reaction R00936 or R00939.

PreQ1 biosynthesis, GTP => 7-Aminomethyl-7-deazaguanine (module M00988, partly present)
Step 1: GTP => Formamidopyrimidine nucleoside triphosphate. Reaction R00428 (folE, folE2), as in step 1 of module M00126.
Step 2: Formamidopyrimidine nucleoside triphosphate => 2,5-Diaminopyrimidine nucleoside triphosphate. Reaction R05046 (folE, folE2), as in step 2 of module M00126.
Step 3: 2,5-Diaminopyrimidine nucleoside triphosphate => 2,5-Diamino-6-(5'-triphosphoryl-3',4'-trihydroxy-2'-oxopentyl)-amino-4-oxopyrimidine. Reaction R05048 (folE, folE2), as in step 3 of module M00126.
Step 4: 2,5-Diamino-6-(5'-triphosphoryl-3',4'-trihydroxy-2'-oxopentyl)-amino-4-oxopyrimidine => 7,8-Dihydroneopterin 3'-triphosphate. Reaction R04639 (folE, folE2), as in step 4 of module M00126.
Step 5: 7,8-Dihydroneopterin 3'-triphosphate => 6-Carboxy-5,6,7,8-tetrahydropterin. Reaction R09959.
Step 6: 6-Carboxy-5,6,7,8-tetrahydropterin => 7-Carboxy-7-carbaguanine. 6-Carboxy-5,6,7,8-tetrahydropterin <=> 7-Carboxy-7-carbaguanine + Ammonia (R10002, EC 4.3.99.3). Catalysed by 7-carboxy-7-deazaguanine synthase: queE (P8S55_01295).
Step 7: 7-Carboxy-7-carbaguanine => 7-Cyano-7-carbaguanine. 2 ATP + Ammonia + 7-Carboxy-7-carbaguanine <=> 2 AMP + 2 Diphosphate + 7-Cyano-7-carbaguanine (R09978, EC 6.3.4.20). Catalysed by 7-cyano-7-deazaguanine synthase: queC (P8S55_01300).
Step 8: 7-Cyano-7-carbaguanine => 7-Aminomethyl-7-carbaguanine. 7-Aminomethyl-7-carbaguanine + 2 NADP+ <=> 7-Cyano-7-carbaguanine + 2 NADPH + 2 H+ (R07605, EC 1.7.1.13). Catalysed by 7-cyano-7-deazaguanine reductase: queF (P8S55_05650).

Further reactions
* GTP => 2,5-Diamino-6-(5-phospho-D-ribosylamino)pyrimidin-4(3H)-one. GTP + 4 H2O <=> Formate + 2,5-Diamino-6-(5-phospho-D-ribosylamino)pyrimidin-4(3H)-one + 2 Orthophosphate (R00425, EC 3.5.4.25). Catalysed by GTP cyclohydrolase II: ribA (P8S55_06370), ribA (P8S55_10340); 3,4-dihydroxy 2-butanone 4-phosphate synthase / GTP cyclohydrolase II: ribBA (P8S55_16700).
* GTP => (8S)-3',8-Cyclo-7,8-dihydroguanosine 5'-triphosphate. GTP + S-Adenosyl-L-methionine + Reduced acceptor <=> (8S)-3',8-Cyclo-7,8-dihydroguanosine 5'-triphosphate + 5'-Deoxyadenosine + L-Methionine + Acceptor (R09394, EC 4.1.99.22). Catalysed by GTP 3',8-cyclase: moaA (P8S55_08935).
* Precursor Z => Molybdopterin. Precursor Z + 2 Thiocarboxy-[sulfur-carrier protein] <=> Molybdopterin + 2 Sulfur-carrier protein (R09395, EC 2.8.1.12). Catalysed by molybdopterin synthase catalytic subunit: moaE (P8S55_01205).
* Molybdopterin => Adenylated molybdopterin. ATP + Molybdopterin <=> Diphosphate + Adenylated molybdopterin (R09726, EC 2.7.7.75). Catalysed by molybdopterin adenylyltransferase: moaB (P8S55_08870).
* 7,8-Dihydroneopterin => 7,8-Dihydroxanthopterin. 7,8-Dihydroneopterin + Oxygen <=> 7,8-Dihydroxanthopterin + Formate + Glycolaldehyde (R11037, EC 1.13.11.81). Catalysed by 7,8-dihydroneopterin aldolase/epimerase/oxygenase: folB.
* 7,8-Dihydroneopterin <=> 7,8-Dihydromonapterin (R11073, EC 5.1.99.8). Catalysed by 7,8-dihydroneopterin aldolase/epimerase/oxygenase: folB.
* Tetrahydrofolate <=> THF-L-glutamate. ATP + Tetrahydrofolate + L-Glutamate <=> ADP + Orthophosphate + THF-L-glutamate (R00942, EC 6.3.2.17). Catalysed by dihydrofolate synthase / folylpolyglutamate synthase: folC.
* Molybdoenzyme molybdenum cofactor => Guanylyl molybdenum cofactor. Molybdoenzyme molybdenum cofactor + GTP <=> Guanylyl molybdenum cofactor + Diphosphate (R11581, EC 2.7.7.77). Catalysed by molybdenum cofactor guanylyltransferase: mobA (P8S55_08925).
* Chorismate => 4-Amino-4-deoxychorismate. Chorismate + L-Glutamine <=> 4-Amino-4-deoxychorismate + L-Glutamate (R01716, EC 2.6.1.85). Catalysed by para-aminobenzoate synthetase component I: pabB (P8S55_16865).
* 4-Amino-4-deoxychorismate => 4-Aminobenzoate. 4-Amino-4-deoxychorismate <=> 4-Aminobenzoate + Pyruvate (R05553, EC 4.1.3.38). Catalysed by 4-amino-4-deoxychorismate lyase: pabC (P8S55_03765).
* THF-polyglutamate <=> THF-polyglutamate. ATP + THF-polyglutamate(n) + L-Glutamate <=> ADP + Orthophosphate + THF-polyglutamate(n+1) (R04241, EC 6.3.2.17). Catalysed by dihydrofolate synthase / folylpolyglutamate synthase: folC.
